AGORA2 Escherichia coli KTE19: Nucleotide sugar metabolism
Organism: Escherichia coli KTE19
7 reactions and 13 genes.

- D-Glucose 1-phosphate + GTP + proton => GDP-glucose + Diphosphate in the cytosol. GTP:alpha-D-glucose-1-phosphate guanylyltransferase, encoded by WE5_RS21920 or WP_000011612.1.
- CDP-3,6-dideoxy-D-glucose <=> CDP-3,6-dideoxy-D-mannose in the cytosol. CDP-3,6-dideoxy-D-glucose 2-epimerase, encoded by WE5_RS06550 or WP_000866670.1.
- ADP + D-Glucose 1-phosphate + proton <=> ADP alpha-D-glucoside(2-) + hydrogenphosphate in the cytosol. ADP:glucose-1-phosphate adenylyltransferase, encoded by WP_001090361.1.
- dTTP + D-Glucose 1-phosphate + proton => dTDP-glucose(2-) + Diphosphate in the cytosol. Glucose-1-Phosphate Thymidylyltransferase (EC 2.7.7.24), encoded by WE5_RS01450 or WE5_RS06535. MetaNetX MNXR69063.
- dTDP-glucose(2-) => dTDP-4-dehydro-6-deoxy-alpha-D-glucose(2-) + Water in the cytosol. DTDPglucose 4, 6-Dehydratase (EC 4.2.1.46), encoded by WP_001226622.1 or WE5_RS06540. MetaNetX MNXR5009.
- ADP + proton + alpha-D-Ribose 5-phosphate <=> ADPribose + hydrogenphosphate in the cytosol. ADP:D-ribose-5-phosphate adenylyltransferase, encoded by WE5_RS02095 or WP_016233863.1.
- ATP + alpha-D-Ribose 5-phosphate <=> ADP + proton + D-Ribose 1,5-bisphosphate in the cytosol. ATP:D-ribose-5-phosphate 1-phosphotransferase, encoded by WE5_RS19930 or WP_000068083.1.